Thiamine metabolism in Erysipelatoclostridium ramosum (metagenomic species pangenome msp_0153)
Subsystem of Gut microbiome atlas model msp_0153, a genome-scale metabolic model of Erysipelatoclostridium ramosum (metagenomic species pangenome msp_0153). It holds 10 reactions.
The model file names no subsystems; reactions are grouped by the subsystem or pathway that their identifiers have in BiGG, VMH, KEGG or MetaCyc, so a group may be only a fragment of its pathway.

- ATP + Toxopyrimidine → ADP + 4-Amino-5-phosphomethyl-2-methylpyrimidine in the cytosol. ATP:4-amino-5-hydroxymethyl-2-methylpyrimidine 5-phosphotransferase (EC 2.7.1.49), no gene assigned.
- ATP + 4-Amino-5-phosphomethyl-2-methylpyrimidine ⇌ ADP + 4-Amino-2-methyl-5-diphosphomethylpyrimidine in the cytosol. ATP:4-amino-2-methyl-5-phosphomethylpyrimidine phosphotransferase (EC 2.7.4.7), no gene assigned.
- H+ + 4-Methyl-5--2-phosphoethyl-thiazole + 4-Amino-2-methyl-5-diphosphomethylpyrimidine ⇌ PPi + Thiamine phosphate in the cytosol. 2-Methyl-4-amino-5-hydroxymethylpyrimidine-diphosphate:4-methyl-5- (EC 2.5.1.3), no gene assigned.
- H2O + Thiamine phosphate → Phosphate + H+ + Thiamin in the cytosol. thiamin phosphatase, extracellular (EC 3.1.3.-, 3.1.3.2), no gene assigned.
- ATP + Thiamin → AMP + TPP in the cytosol. ATP:thiamin pyrophosphotransferase (EC 2.7.6.2), no gene assigned.
- H2O + TPP → Phosphate + H+ + Thiamine phosphate in the cytosol. Thiamin diphosphate phosphohydrolase (EC 3.6.1.15), no gene assigned.
- ATP + TPP ⇌ ADP + Thiamin triphosphate in the cytosol. ATP:thiamin pyrophosphotransferase (EC 2.7.4.15, 2.7.6.2), no gene assigned.
- ATP + 4-Methyl-5--2-hydroxyethyl-thiazole → ADP + 4-Methyl-5--2-phosphoethyl-thiazole in the cytosol. ATP:4-methyl-5-(2-hydroxyethyl)-thiazole 2-phosphotransferase (EC 2.7.1.50), no gene assigned.
- Pyruvate + H+ + Glyceraldehyde3-phosphate → CO2 + 1-deoxy-D-xylulose5-phosphate in the cytosol. 1-Deoxy-D-xylulose-5-phosphate pyruvate-lyase (carboxylating) (EC 2.2.1.7), no gene assigned.
- L-Cysteine + C15811 ⇌ L-Alanine + C15812 in the cytosol. L-cysteine:[ThiI] sulfurtransferase (EC 2.8.1.7), no gene assigned.